One subsystem of SRR9219861.asm1 (Gibbons-Lab/2021_microbiome_course_data), a genome-scale metabolic model of an organism or community that the file does not name: 5 reactions and 9 genes.
The model file names no subsystems; reactions are grouped by the subsystem or pathway that their identifiers have in BiGG, VMH, KEGG or MetaCyc, so a group may be only a fragment of its pathway.

reaction | equation | compartment | EC | gene rule | PMID
Aldehyde dehydrogenase  formaldehyde  NAD | Formaldehyde + H2O + Nicotinamide adenine dinucleotide -> Formate + 2 H+ + Nicotinamide adenine dinucleotide - reduced | cytosol | 1.2.1.46 | k141_113_82 or k141_230_5 or k141_265_51 | -
CYTBD2 | 2 H+ [cytosol] + Menaquinol 8 [cytosol] + 0.5 O2 [cytosol] -> H2O [cytosol] + 2 H+ [extracellular space] + Menaquinone 8 [cytosol] | several | - | k141_146_12 and k141_227_26 and k141_241_148 | -
Formyl coa hydrolase | Formyl-CoA(4-) + H2O -> Coenzyme A + Formate + H+ | cytosol | 3.1.2.10 | k141_261_9 | -
CMCBTFL | Carboxymycobactin T (R=8 carbon, final carbon is carboxyl group) [cytosol] + Iron (Fe3+) [extracellular space] -> Iron(III) chelated carboxymycobactin T (R=8 carbon, final carbon is carboxyl group) [cytosol] | several | - | k141_15_26 and k141_15_27 | -
CMCBTFU | Iron(III) chelated carboxymycobactin T (R=8 carbon, final carbon is carboxyl group) -> Carboxymycobactin T (R=8 carbon, final carbon is carboxyl group) + Iron (Fe3+) + H+ | cytosol | - | k141_15_26 and k141_15_27 | -

Subsystem: Redox Metabolism